MGYG000314508.gff (ParkinsonLab/ChickenGIT_modeling): poly(3-O-beta-D-glucopyranosyl-N-acetylgalactosamine 1-phosphate) wall teichoic acid biosynthesis
Organism: an organism or community that the file does not name
5 reactions and 5 genes.
The model file names no subsystems; reactions are grouped by the subsystem or pathway that their identifiers have in BiGG, VMH, KEGG or MetaCyc, so a group may be only a fragment of its pathway.

1. ATP phosphohydrolase (protein-secreting), EC 7.1.2.2, 3.6.3.14
   H2O + ATP → Phosphate + H+ + ADP  (cytosol)
   Genes: (MGYG000314508_5_10425_11621 and MGYG000314508_5_8990_10219) or MGYG000314508_55_2598_862

2. UDP-N-acetyl-D-glucosamine 2-epimerase, EC 5.1.3.14
   H2O + UDP-N-acetylglucosamine → UDP + N-Acetyl-D-mannosamine  (cytosol)
   Genes: MGYG000314508_2_52560_53651

3. UDP-N-acetyl-D-glucosamine 2-epimerase, EC 5.1.3.14
   UDP-N-acetylglucosamine ⇌ UDP-N-acetyl-D-mannosamine  (cytosol)
   Genes: MGYG000314508_2_52560_53651

4. N-acetyl-D-mannosamine N-acetylmannosaminohydrolase, EC 5.1.3.14
   H2O + UDP-N-acetyl-D-mannosamine → UDP + N-Acetyl-D-mannosamine  (cytosol)
   Genes: MGYG000314508_2_52560_53651

5. UDP-N-acetyl-D-glucosamine:undecaprenyl-phosphate N-acetyl-D-glucosamine phosphotransferase, EC 2.7.8.33
   UDP-N-acetylglucosamine + Undecaprenylphosphate ⇌ UMP + Undecaprenyl diphospho N-acetyl-glucosamine  (cytosol)
   Genes: MGYG000314508_2_56556_57407

Genes: MGYG000314508_5_10425_11621, MGYG000314508_5_8990_10219, MGYG000314508_55_2598_862, MGYG000314508_2_52560_53651, MGYG000314508_2_56556_57407